One subsystem of Malus_domestica_SEED_model (dengxiao01/model_contorl), a genome-scale metabolic model of Malus domestica: 6 reactions and 11 genes.
The model file names no subsystems; reactions are grouped by the subsystem or pathway that their identifiers have in BiGG, VMH, KEGG or MetaCyc, so a group may be only a fragment of its pathway.

1. Feruloyl-CoA:tyramine N-(hydroxycinnamoyl)transferase, EC 2.3.1.110
   Feruloyl-CoA + Tyramine => CoA + H+ + N-Feruloyltyramine  (cytosol_0)
   Genes: MDP0000781028

2. acyl-coa thiolase (c18:1(c9)), EC 3.1.2.-, 3.1.2.2
   H2O + cis-octadec-9-enoyl-coa => CoA + H+ + Oleate  (peroxisome_0)
   Genes: unknown gene

3. RXN-1103
   NADPH + O2 + H+ + 4-Coumarate => H2O + NADP + Caffeate  (cytosol_0)
   Genes: MDP0000836708 or MDP0000287029 or MDP0000563553 or MDP0000466557 or MDP0000428573 or MDP0000533607 or MDP0000302012 or MDP0000297862 or MDP0000279706

4. RXN-1103
   NADPH + O2 + H+ + 4-Coumarate => H2O + NADP + Caffeate  (endoplasmic_Reticulum_0)
   Genes: MDP0000836708 or MDP0000287029 or MDP0000563553 or MDP0000466557 or MDP0000428573 or MDP0000533607 or MDP0000302012 or MDP0000297862 or MDP0000279706

5. RXN-2121, EC 1.1.1.-
   NADP + (9Z)-18-hydroxyoctadec-9-enoate <=> NADPH + H+ + 18-Oxooleate  (cytosol_0)
   Genes: MDP0000158474

6. RXN-2122, EC 1.2.1.-
   H2O + NADP + 18-Oxooleate <=> NADPH + 2 H+ + 1,18-9Z-octadecenedioic acid  (cytosol_0)
   Genes: unknown gene

Genes: MDP0000781028, MDP0000836708, MDP0000287029, MDP0000563553, MDP0000466557, MDP0000428573, MDP0000533607, MDP0000302012, MDP0000297862, MDP0000279706, MDP0000158474

Subsystem: suberin monomers biosynthesis